ubiquinol-8 biosynthesis (eukaryotic) in Acutalibacter muris
Subsystem of 1796620.0 (lanl/friendlyNets), a genome-scale metabolic model of Acutalibacter muris. It holds 3 reactions.
The model file names no subsystems; reactions are grouped by the subsystem or pathway that their identifiers have in BiGG, VMH, KEGG or MetaCyc, so a group may be only a fragment of its pathway.

- NADPH + O2 + H+ + 3-Octaprenyl-4-hydroxybenzoate → 3,4-dihydroxy-5-all-trans-octaprenylbenzoate + H2O + NADP in the cytosol. RXN-9277 (EC 1.14.13.-), no gene assigned.
- S-Adenosyl-L-methionine + 3,4-dihydroxy-5-all-trans-octaprenylbenzoate → S-Adenosyl-homocysteine + H+ + 3-(3,7,11,15,19,23-octamethyltetracosa-2,6,10,14,18,22-hexaenyl) -4-hydroxy-5-methoxy-benzoic acid in the cytosol. 3-octaprenyl-4,5-dihydroxybenzoate methyltransferase (EC 2.1.1.114), no gene assigned.
- 3-(3,7,11,15,19,23-octamethyltetracosa-2,6,10,14,18,22-hexaenyl) -4-hydroxy-5-methoxy-benzoic acid + H+ → CO2 + 2-Octaprenyl-6-methoxyphenol in the cytosol. RXN-9283 (EC 4.1.1.-), no gene assigned.